2-deoxy-D-ribose degradation I in an organism or community that the file does not name
Subsystem of L_lactis_NZ9000 (DriesClose/Validation-PaRMMoSaHN), a genome-scale metabolic model of an organism or community that the file does not name. It holds 3 reactions and 2 genes.

1. 2-deoxy-D-ribose-5-phosphate acetaldehyde-lyase (D-glyceraldehyde-3-phosphate-forming), EC 4.1.2.4
   deoxyribose-5-phosphate <=> Acetaldehyde + Glyceraldehyde3-phosphate  (cytosol)
   Genes: KDHFCO_05570

2. acetaldehyde:NAD+ oxidoreductase (CoA-acetylating), EC 1.2.1.10
   NAD + CoA + Acetaldehyde <=> H+ + NADH + Acetyl-CoA  (cytosol)
   Genes: KDHFCO_12640

3. butanal:NAD+ oxidoreductase (CoA-acylating), EC 1.2.1.10
   NAD + CoA + Butanal <=> H+ + NADH + Butyryl-CoA  (cytosol)
   Genes: KDHFCO_12640